Retinol metabolism in an organism or community that the file does not name
Subsystem of S82_minglc_871_04-11-2021 (andreas-wagner-uzh/community-assembly-2022), a genome-scale metabolic model of an organism or community that the file does not name. It holds 4 reactions.
The model file names no subsystems; reactions are grouped by the subsystem or pathway that their identifiers have in BiGG, VMH, KEGG or MetaCyc, so a group may be only a fragment of its pathway.

1. rxn11893
   NAD + 9-cis-Retinol <-> NADH + H+ + 9-cis-Retinal  (cytosol)

2. 11-cis-Retinol:NAD+ oxidoreductase
   NAD + 11-cis-Retinol <-> NADH + H+ + 11-cis-Retinal  (cytosol)

3. Retinyl-palmitate palmitohydrolase
   H2O + Retinol palmitate -> hdca + Retinol  (cytosol)

4. Palmitoyl-CoA:retinol O-acyltransferase
   Palmitoyl-CoA + Retinol -> CoA + Retinol palmitate  (cytosol)